# Biosynthesis of cofactors - Oxynema aestuarii (part 1 of 2)
KEGG pathway oxy01240
Organism: Oxynema aestuarii (Prokaryotes > Bacteria > Cyanobacteriota > Oxynema)
Derived from the reference map by orthology, which does not show that the pathway is active here.
Class: Pathway map

## Heme biosynthesis, plants and bacteria, glutamate => heme (module M00121, complete in this genome)
Step 1: L-Glutamate => L-Glutamyl-tRNA(Glu). tRNA(Glu) + L-Glutamate + ATP <=> L-Glutamyl-tRNA(Glu) + Diphosphate + AMP (R05578, EC 6.1.1.17). Catalysed by glutamyl-tRNA synthetase: HCG48_03650.
Step 2: L-Glutamyl-tRNA(Glu) => (S)-4-Amino-5-oxopentanoate. L-Glutamyl-tRNA(Glu) + NADPH + H+ <=> (S)-4-Amino-5-oxopentanoate + tRNA(Glu) + NADP+ (R04109, EC 1.2.1.70). Catalysed by glutamyl-tRNA reductase: HCG48_17930.
Step 3: (S)-4-Amino-5-oxopentanoate => 5-Aminolevulinate. 5-Aminolevulinate <=> (S)-4-Amino-5-oxopentanoate (R02272, EC 5.4.3.8). Catalysed by glutamate-1-semialdehyde 2,1-aminomutase: hemL (HCG48_16110).
Step 4: 5-Aminolevulinate => Porphobilinogen. 2 5-Aminolevulinate <=> Porphobilinogen + 2 H2O (R00036, EC 4.2.1.24). Catalysed by porphobilinogen synthase: hemB (HCG48_05090), hemB (HCG48_20955).
Step 5: Porphobilinogen => Hydroxymethylbilane. 4 Porphobilinogen + H2O <=> Hydroxymethylbilane + 4 Ammonia (R00084, EC 2.5.1.61). Catalysed by hydroxymethylbilane synthase: hemC (HCG48_20605).
Step 6: Hydroxymethylbilane => Uroporphyrinogen III. Hydroxymethylbilane <=> Uroporphyrinogen III + H2O (R03165, EC 4.2.1.75). Catalysed by uroporphyrinogen-III synthase: HCG48_14390; uroporphyrinogen III methyltransferase / synthase: cobA (HCG48_01735).
Step 7: Uroporphyrinogen III => Coproporphyrinogen III. Uroporphyrinogen III <=> Coproporphyrinogen III + 4 CO2 (R03197, EC 4.1.1.37). Catalysed by uroporphyrinogen decarboxylase: HCG48_01460.
Step 8: Coproporphyrinogen III => Protoporphyrinogen IX. Coproporphyrinogen III + Oxygen <=> Protoporphyrinogen IX + 2 CO2 + 2 H2O (R03220, EC 1.3.3.3). Catalysed by coproporphyrinogen III oxidase: hemF (HCG48_12395). Alternatively: Coproporphyrinogen III + 2 S-Adenosyl-L-methionine <=> Protoporphyrinogen IX + 2 CO2 + 2 L-Methionine + 2 5'-Deoxyadenosine (R06895, EC 1.3.98.3). Catalysed by oxygen-independent coproporphyrinogen III oxidase: hemN (HCG48_01820).
Step 9: Protoporphyrinogen IX => Protoporphyrin. Protoporphyrinogen IX + 3 Oxygen <=> Protoporphyrin + 3 Hydrogen peroxide (R03222, EC 1.3.3.4). Catalysed by protoporphyrinogen/coproporphyrinogen III oxidase: hemG (HCG48_09365).
Step 10: Protoporphyrin => Heme. Protoporphyrin + Fe2+ <=> Heme + 2 H+ (R00310, EC 4.98.1.1). Catalysed by protoporphyrin/coproporphyrin ferrochelatase: HCG48_08630, HCG48_16240.

## Phylloquinone biosynthesis, chorismate (+ phytyl-PP) => phylloquinol (module M00932, complete in this genome)
Step 1: Chorismate <=> Isochorismate (R01717, EC 5.4.4.2). Catalysed by menaquinone-specific isochorismate synthase: HCG48_16765.
Step 2: Isochorismate => 2-Succinyl-5-enolpyruvyl-6-hydroxy-3-cyclohexene-1-carboxylate. Isochorismate + 2-Oxoglutarate <=> 2-Succinyl-5-enolpyruvyl-6-hydroxy-3-cyclohexene-1-carboxylate + CO2 (R08165, EC 2.2.1.9). Catalysed by 2-succinyl-5-enolpyruvyl-6-hydroxy-3-cyclohexene-1-carboxylate synthase: menD (HCG48_16770).
Step 3: 2-Succinyl-5-enolpyruvyl-6-hydroxy-3-cyclohexene-1-carboxylate => (1R,6R)-6-Hydroxy-2-succinylcyclohexa-2,4-diene-1-carboxylate. 2-Succinyl-5-enolpyruvyl-6-hydroxy-3-cyclohexene-1-carboxylate <=> (1R,6R)-6-Hydroxy-2-succinylcyclohexa-2,4-diene-1-carboxylate + Pyruvate (R08166, EC 4.2.99.20). Catalysed by 2-succinyl-6-hydroxy-2,4-cyclohexadiene-1-carboxylate synthase: menH (HCG48_16750).
Step 4: (1R,6R)-6-Hydroxy-2-succinylcyclohexa-2,4-diene-1-carboxylate => 2-Succinylbenzoate. 2-Succinylbenzoate + H2O <=> (1R,6R)-6-Hydroxy-2-succinylcyclohexa-2,4-diene-1-carboxylate (R04031, EC 4.2.1.113). Catalysed by o-succinylbenzoate synthase: HCG48_16745.
Step 5: 2-Succinylbenzoate => 2-Succinylbenzoyl-CoA. ATP + 2-Succinylbenzoate + CoA <=> AMP + Diphosphate + 2-Succinylbenzoyl-CoA (R04030, EC 6.2.1.26). Catalysed by o-succinylbenzoate---CoA ligase: HCG48_16740.
Step 6: 2-Succinylbenzoyl-CoA => 1,4-Dihydroxy-2-naphthoyl-CoA. 2-Succinylbenzoyl-CoA <=> 1,4-Dihydroxy-2-naphthoyl-CoA + H2O (R07263, EC 4.1.3.36). Catalysed by naphthoate synthase: menB (HCG48_09225).
Step 7: 1,4-Dihydroxy-2-naphthoyl-CoA => 1,4-Dihydroxy-2-naphthoate. 1,4-Dihydroxy-2-naphthoyl-CoA + H2O <=> 1,4-Dihydroxy-2-naphthoate + CoA (R07262, EC 3.1.2.28). Catalysed by 1,4-dihydroxy-2-naphthoyl-CoA hydrolase: HCG48_16730.
Step 8: 1,4-Dihydroxy-2-naphthoate => 2-Carboxy-1,4-naphthoquinone. Reaction R12254. No gene is listed for this step.
Step 9: 2-Carboxy-1,4-naphthoquinone + Phytyl diphosphate => 2-Phytyl-1,4-naphthoquinone. Phytyl diphosphate + 2-Carboxy-1,4-naphthoquinone <=> 2-Phytyl-1,4-naphthoquinone + Diphosphate + CO2 (R12255, EC 2.5.1.130). Catalysed by 2-carboxy-1,4-naphthoquinone phytyltransferase: HCG48_16755.
Step 10: 2-Phytyl-1,4-naphthoquinone => Demethylphylloquinol. 2-Phytyl-1,4-naphthoquinone + NADPH + H+ <=> Demethylphylloquinol + NADP+ (R11061, EC 1.6.5.12). Catalysed by demethylphylloquinone reductase: HCG48_23500.
Step 11: Demethylphylloquinol => Phylloquinol. Demethylphylloquinol + S-Adenosyl-L-methionine <=> Phylloquinol + S-Adenosyl-L-homocysteine (R04994, EC 2.1.1.329). Catalysed by demethylphylloquinol methyltransferase: ubiE (HCG48_04760).

## Tocopherol/tocotorienol biosynthesis, homogentisate + phytyl/geranylgeranyl-PP => tocopherol/tocotorienol (module M00112, complete in this genome)
Step 1: Phytyl diphosphate + Homogentisate => 2-Methyl-6-phytylquinol. Phytyl diphosphate + Homogentisate <=> 2-Methyl-6-phytylquinol + Diphosphate + CO2 (R07500, EC 2.5.1.115). Catalysed by homogentisate phytyltransferase / homogentisate geranylgeranyltransferase: HCG48_01375.
Step 2: 2-Methyl-6-phytylquinol => 2,3-Dimethyl-5-phytylquinol. 2-Methyl-6-phytylquinol + S-Adenosyl-L-methionine <=> 2,3-Dimethyl-5-phytylquinol + S-Adenosyl-L-homocysteine (R07501, EC 2.1.1.295). Catalysed by MPBQ/MSBQ methyltransferase: HCG48_08780.
Step 3: 2,3-Dimethyl-5-phytylquinol <=> gamma-Tocopherol (R07502, EC 5.5.1.24). Catalysed by tocopherol cyclase: HCG48_06465.
Step 4: gamma-Tocopherol => alpha-Tocopherol. S-Adenosyl-L-methionine + gamma-Tocopherol <=> S-Adenosyl-L-homocysteine + alpha-Tocopherol (R07236, EC 2.1.1.95). Catalysed by tocopherol O-methyltransferase: HCG48_01380.
Step 5: From the product of step 1: 2-Methyl-6-phytylquinol <=> delta-Tocopherol (R07503, EC 5.5.1.24). Catalysed by tocopherol cyclase: HCG48_06465.
Step 6: delta-Tocopherol => beta-Tocopherol. delta-Tocopherol + S-Adenosyl-L-methionine <=> beta-Tocopherol + S-Adenosyl-L-homocysteine (R07504, EC 2.1.1.95). Catalysed by tocopherol O-methyltransferase: HCG48_01380.
Step 7: From the substrate of step 1: Geranylgeranyl diphosphate + Homogentisate => 6-Geranylgeranyl-2-methylbenzene-1,4-diol. Geranylgeranyl diphosphate + Homogentisate <=> Diphosphate + 6-Geranylgeranyl-2-methylbenzene-1,4-diol + CO2 (R10708, EC 2.5.1.116). Catalysed by homogentisate phytyltransferase / homogentisate geranylgeranyltransferase: HCG48_01375.
Step 8: 6-Geranylgeranyl-2-methylbenzene-1,4-diol => 6-Geranylgeranyl-2,3-dimethylbenzene-1,4-diol. S-Adenosyl-L-methionine + 6-Geranylgeranyl-2-methylbenzene-1,4-diol <=> S-Adenosyl-L-homocysteine + 6-Geranylgeranyl-2,3-dimethylbenzene-1,4-diol (R10710, EC 2.1.1.295). Catalysed by MPBQ/MSBQ methyltransferase: HCG48_08780.
Step 9: 6-Geranylgeranyl-2,3-dimethylbenzene-1,4-diol => gamma-Tocotrienol. gamma-Tocotrienol <=> 6-Geranylgeranyl-2,3-dimethylbenzene-1,4-diol (R10624, EC 5.5.1.24). Catalysed by tocopherol cyclase: HCG48_06465.
Step 10: gamma-Tocotrienol => alpha-Tocotrienol. S-Adenosyl-L-methionine + gamma-Tocotrienol <=> S-Adenosyl-L-homocysteine + alpha-Tocotrienol (R10491, EC 2.1.1.95). Catalysed by tocopherol O-methyltransferase: HCG48_01380.
Step 11: From the product of step 7: 6-Geranylgeranyl-2-methylbenzene-1,4-diol => delta-Tocotrienol. delta-Tocotrienol <=> 6-Geranylgeranyl-2-methylbenzene-1,4-diol (R10623, EC 5.5.1.24). Catalysed by tocopherol cyclase: HCG48_06465.
Step 12: delta-Tocotrienol => beta-Tocotrienol. S-Adenosyl-L-methionine + delta-Tocotrienol <=> S-Adenosyl-L-homocysteine + beta-Tocotrienol (R10492, EC 2.1.1.95). Catalysed by tocopherol O-methyltransferase: HCG48_01380.

## Pyrimidine ribonucleotide biosynthesis, UMP => UDP/UTP,CDP/CTP (module M00052, complete in this genome)
Step 1: UMP <=> UDP. ATP + UMP <=> ADP + UDP (R00158, EC 2.7.4.22). Catalysed by uridylate kinase: HCG48_21095.
Step 2: UDP <=> UTP. ATP + UDP <=> ADP + UTP (R00156, EC 2.7.4.6). Catalysed by nucleoside-diphosphate kinase: ndk (HCG48_10245).
Step 3: UTP => CTP. ATP + UTP + Ammonia <=> ADP + Orthophosphate + CTP (R00571, EC 6.3.4.2). Catalysed by CTP synthase: HCG48_02485. Alternatively: ATP + UTP + L-Glutamine + H2O <=> ADP + Orthophosphate + CTP + L-Glutamate (R00573, EC 6.3.4.2). Catalysed by CTP synthase: HCG48_02485.
Step 4: CTP <=> CDP. ATP + CDP <=> ADP + CTP (R00570, EC 2.7.4.6). Catalysed by nucleoside-diphosphate kinase: ndk.

## NAD biosynthesis, aspartate => quinolinate => NAD (module M00115, complete in this genome)
Step 1: L-Aspartate => Iminoaspartate. L-Aspartate + Oxygen <=> Iminoaspartate + Hydrogen peroxide (R00481, EC 1.4.3.16). Catalysed by L-aspartate oxidase: nadB (HCG48_05275).
Step 2: Iminoaspartate => Quinolinate. Quinolinate + 2 H2O + Orthophosphate <=> Iminoaspartate + Glycerone phosphate (R04292, EC 2.5.1.72). Catalysed by quinolinate synthase: nadA (HCG48_00965).
Step 3: Quinolinate => Nicotinate D-ribonucleotide. Nicotinate D-ribonucleotide + Diphosphate + CO2 <=> Quinolinate + 5-Phospho-alpha-D-ribose 1-diphosphate (R03348, EC 2.4.2.19). Catalysed by nicotinate-nucleotide pyrophosphorylase (carboxylating): HCG48_05175.
Step 4: Nicotinate D-ribonucleotide => Deamino-NAD+. ATP + Nicotinate D-ribonucleotide <=> Diphosphate + Deamino-NAD+ (R03005, EC 2.7.7.18). Catalysed by nicotinate-nucleotide adenylyltransferase: nadD (HCG48_22250), HCG48_24310.
Step 5: Deamino-NAD+ => NAD+. ATP + Deamino-NAD+ + L-Glutamine + H2O <=> AMP + Diphosphate + NAD+ + L-Glutamate (R00257, EC 6.3.5.1). Catalysed by NAD+ synthase (glutamine-hydrolysing): HCG48_24300.

## Coenzyme A biosynthesis, pantothenate => CoA (module M00120, complete in this genome)
Step 1: Pantothenate => D-4'-Phosphopantothenate. ATP + Pantothenate <=> ADP + D-4'-Phosphopantothenate (R03018, EC 2.7.1.33). Catalysed by type III pantothenate kinase: HCG48_02400.
Step 2: D-4'-Phosphopantothenate => (R)-4'-Phosphopantothenoyl-L-cysteine. CTP + D-4'-Phosphopantothenate + L-Cysteine <=> CMP + Diphosphate + (R)-4'-Phosphopantothenoyl-L-cysteine (R04231, EC 6.3.2.5). Catalysed by phosphopantothenoylcysteine decarboxylase / phosphopantothenate---cysteine ligase: coaBC (HCG48_08295).
Step 3: (R)-4'-Phosphopantothenoyl-L-cysteine => Pantetheine 4'-phosphate. (R)-4'-Phosphopantothenoyl-L-cysteine <=> Pantetheine 4'-phosphate + CO2 (R03269, EC 4.1.1.36). Catalysed by phosphopantothenoylcysteine decarboxylase / phosphopantothenate---cysteine ligase: coaBC.
Step 4: Pantetheine 4'-phosphate => Dephospho-CoA. ATP + Pantetheine 4'-phosphate <=> Diphosphate + Dephospho-CoA (R03035, EC 2.7.7.3). Catalysed by pantetheine-phosphate adenylyltransferase: coaD (HCG48_10455).
Step 5: Dephospho-CoA => CoA. ATP + Dephospho-CoA <=> ADP + CoA (R00130, EC 2.7.1.24). Catalysed by dephospho-CoA kinase: HCG48_01795.

## Molybdenum cofactor biosynthesis, GTP => molybdenum cofactor (module M00880, complete in this genome)
Step 1: GTP => (8S)-3',8-Cyclo-7,8-dihydroguanosine 5'-triphosphate. GTP + S-Adenosyl-L-methionine + Reduced acceptor <=> (8S)-3',8-Cyclo-7,8-dihydroguanosine 5'-triphosphate + 5'-Deoxyadenosine + L-Methionine + Acceptor (R09394, EC 4.1.99.22). Catalysed by GTP 3',8-cyclase: moaA (HCG48_12215).
Step 2: (8S)-3',8-Cyclo-7,8-dihydroguanosine 5'-triphosphate => Precursor Z. (8S)-3',8-Cyclo-7,8-dihydroguanosine 5'-triphosphate + H2O <=> Precursor Z + Diphosphate (R11372, EC 4.6.1.17). Catalysed by cyclic pyranopterin monophosphate synthase: moaC (HCG48_16575).
Step 3: Precursor Z => Molybdopterin. Precursor Z + 2 Thiocarboxy-[sulfur-carrier protein] <=> Molybdopterin + 2 Sulfur-carrier protein (R09395, EC 2.8.1.12). Catalysed by molybdopterin synthase catalytic subunit: HCG48_02745.
Step 4: Molybdopterin => Adenylated molybdopterin. ATP + Molybdopterin <=> Diphosphate + Adenylated molybdopterin (R09726, EC 2.7.7.75). Catalysed by molybdopterin adenylyltransferase: HCG48_03550.
Step 5: Adenylated molybdopterin => Molybdoenzyme molybdenum cofactor. Adenylated molybdopterin + Molybdate <=> Molybdoenzyme molybdenum cofactor + AMP + H2O (R09735, EC 2.10.1.1). Catalysed by molybdopterin molybdotransferase: HCG48_04725.

## Biotin biosynthesis, BioU pathway, pimeloyl-ACP/CoA => biotin (module M00950, complete in this genome)
Step 1: Pimeloyl-[acyl-carrier protein] => 8-Amino-7-oxononanoate. Pimeloyl-[acyl-carrier protein] + L-Alanine <=> 8-Amino-7-oxononanoate + Acyl-carrier protein + CO2 (R10124, EC 2.3.1.47). Catalysed by 8-amino-7-oxononanoate synthase: bioF (HCG48_23450).
Step 2: New starting compound: Pimeloyl-CoA => 8-Amino-7-oxononanoate. Pimeloyl-CoA + L-Alanine <=> 8-Amino-7-oxononanoate + CoA + CO2 (R03210, EC 2.3.1.47). Catalysed by 8-amino-7-oxononanoate synthase: bioF.
Step 3: 8-Amino-7-oxononanoate => 8-Amino-7-(carboxyamino)nonanoate. 8-Amino-7-oxononanoate + Protein lysine + CO2 <=> 8-Amino-7-(carboxyamino)nonanoate + [Protein]-(S)-2-amino-6-oxohexanoate (R12935, EC 2.6.1.121). Catalysed by 8-amino-7-oxononanoate carboxylating dehydrogenase: HCG48_24655.
Step 4: 8-Amino-7-(carboxyamino)nonanoate => Dethiobiotin. 8-Amino-7-(carboxyamino)nonanoate + ATP <=> Dethiobiotin + ADP + Orthophosphate (R12934, EC 6.3.3.3). Catalysed by dethiobiotin synthetase: bioD (HCG48_04145).
Step 5: Dethiobiotin => Biotin. Dethiobiotin + Sulfur donor + 2 S-Adenosyl-L-methionine + 2 e- + 2 H+ <=> Biotin + 2 L-Methionine + 2 5'-Deoxyadenosine (R01078, EC 2.8.1.6). Catalysed by biotin synthase: bioB (HCG48_25330).

## Adenine ribonucleotide biosynthesis, IMP => ADP,ATP (module M00049, complete in this genome)
Step 1: IMP => N6-(1,2-Dicarboxyethyl)-AMP. GTP + IMP + L-Aspartate <=> GDP + Orthophosphate + N6-(1,2-Dicarboxyethyl)-AMP (R01135, EC 6.3.4.4). Catalysed by adenylosuccinate synthase: HCG48_06830.
Step 2: N6-(1,2-Dicarboxyethyl)-AMP => AMP. N6-(1,2-Dicarboxyethyl)-AMP <=> Fumarate + AMP (R01083, EC 4.3.2.2). Catalysed by adenylosuccinate lyase: HCG48_05215.
Step 3: AMP => ADP. ATP + AMP <=> 2 ADP (R00127, EC 2.7.4.3). Catalysed by adenylate kinase: HCG48_06005, HCG48_17825.
Step 4: ADP => ATP. ATP + NDP <=> ADP + Nucleoside triphosphate (R00331, EC 2.7.4.6). Catalysed by nucleoside-diphosphate kinase: ndk.

## Lipoic acid biosynthesis, plants and bacteria, octanoyl-ACP => dihydrolipoyl-E2/H (module M00881, complete in this genome)
Step 1: Octanoyl-[acp] => [Lipoyl-carrier protein E2]-N6-octanoyl-L-lysine. Octanoyl-[acp] + Lipoyl-carrier protein E2 <=> [Lipoyl-carrier protein E2]-N6-octanoyl-L-lysine + Acyl-carrier protein (R12427, EC 2.3.1.181). Catalysed by lipoyl(octanoyl) transferase: lipB (HCG48_21700).
Step 2: [Lipoyl-carrier protein E2]-N6-octanoyl-L-lysine => Enzyme N6-(dihydrolipoyl)lysine. [Lipoyl-carrier protein E2]-N6-octanoyl-L-lysine + [Fe-S] cluster scaffold protein carrying a [4Fe-4S]2+ cluster + 2 S-Adenosyl-L-methionine + 2 Reduced [2Fe-2S] ferredoxin + 8 H+ <=> Enzyme N6-(dihydrolipoyl)lysine + [Fe-S] cluster scaffold protein + 2 Hydrogen sulfide + 4 Fe2+ + 2 L-Methionine + 2 5'-Deoxyadenosine + 2 Oxidized [2Fe-2S] ferredoxin (R12423, EC 2.8.1.8). Catalysed by lipoyl synthase: lipA (HCG48_05065), lipA (HCG48_08735).
Step 3: From the substrate of step 1: Octanoyl-[acp] => [Glycine cleavage system H]-N6-octanoyl-L-lysine. Octanoyl-[acp] + Glycine cleavage system H <=> [Glycine cleavage system H]-N6-octanoyl-L-lysine + Acyl-carrier protein (R12428, EC 2.3.1.181). Catalysed by lipoyl(octanoyl) transferase: lipB.
Step 4: [Glycine cleavage system H]-N6-octanoyl-L-lysine => Dihydrolipoylprotein. [Glycine cleavage system H]-N6-octanoyl-L-lysine + [Fe-S] cluster scaffold protein carrying a [4Fe-4S]2+ cluster + 2 S-Adenosyl-L-methionine + 2 Reduced [2Fe-2S] ferredoxin + 8 H+ <=> Dihydrolipoylprotein + [Fe-S] cluster scaffold protein + 2 Hydrogen sulfide + 4 Fe2+ + 2 L-Methionine + 2 5'-Deoxyadenosine + 2 Oxidized [2Fe-2S] ferredoxin (R12424, EC 2.8.1.8). Catalysed by lipoyl synthase: lipA.

## Cobalamin biosynthesis, anaerobic, uroporphyrinogen III => sirohydrochlorin => cobyrinate a,c-diamide (module M00924, partly present)
Step 1: Uroporphyrinogen III => Precorrin 2. 2 S-Adenosyl-L-methionine + Uroporphyrinogen III <=> 2 S-Adenosyl-L-homocysteine + Precorrin 2 (R03194, EC 2.1.1.107). Catalysed by uroporphyrin-III C-methyltransferase: cobA (HCG48_08590); uroporphyrinogen III methyltransferase / synthase: cobA.
Step 2: Precorrin 2 => Sirohydrochlorin. Reaction R03947. No gene is listed for this step.
Step 3: Sirohydrochlorin => Cobalt-sirohydrochlorin. Sirohydrochlorin + Cobalt ion <=> Cobalt-sirohydrochlorin + 2 H+ (R05807, EC 4.99.1.3). Catalysed by sirohydrochlorin cobaltochelatase: HCG48_08275, HCG48_15430.
Step 4: Cobalt-sirohydrochlorin => Cobalt-factor III. Cobalt-sirohydrochlorin + S-Adenosyl-L-methionine <=> Cobalt-factor III + S-Adenosyl-L-homocysteine (R05808, EC 2.1.1.151). Catalysed by precorrin-2/cobalt-factor-2 C20-methyltransferase: HCG48_10665.
Step 5: Cobalt-factor III => Cobalt-precorrin 4. S-Adenosyl-L-methionine + Cobalt-factor III + Reduced acceptor <=> S-Adenosyl-L-homocysteine + Cobalt-precorrin 4 + Acceptor (R11580, EC 2.1.1.272). Catalysed by cobalt-precorrin 5A hydrolase / cobalt-factor III methyltransferase / precorrin-3B C17-methyltransferase: cobJ (HCG48_09410).
Step 6: Cobalt-precorrin 4 => Cobalt-precorrin 5A. Cobalt-precorrin 4 + S-Adenosyl-L-methionine <=> Cobalt-precorrin 5A + S-Adenosyl-L-homocysteine (R05810, EC 2.1.1.271). Catalysed by precorrin-4/cobalt-precorrin-4 C11-methyltransferase: cobM (HCG48_05340).
Step 7: Cobalt-precorrin 5A => Cobalt-precorrin 5B. Cobalt-precorrin 5A + H2O <=> Cobalt-precorrin 5B + Acetaldehyde (R07772, EC 3.7.1.12). Catalysed by cobalt-precorrin 5A hydrolase / cobalt-factor III methyltransferase / precorrin-3B C17-methyltransferase: cobJ.
Step 8: Cobalt-precorrin 5B => Cobalt-precorrin 6. Cobalt-precorrin 5B + S-Adenosyl-L-methionine <=> Cobalt-precorrin 6 + S-Adenosyl-L-homocysteine (R07773, EC 2.1.1.195). Catalysed by cobalt-precorrin-5B (C1)-methyltransferase: HCG48_10475.
Step 9: Cobalt-precorrin 6 => Cobalt-dihydro-precorrin 6. Cobalt-precorrin 6 + NADH + H+ <=> Cobalt-dihydro-precorrin 6 + NAD+ (R05812, EC 1.3.1.106). Catalysed by precorrin-6A/cobalt-precorrin-6A reductase: HCG48_21030.
Step 10: Cobalt-dihydro-precorrin 6 => Cobalt-precorrin 7. Cobalt-dihydro-precorrin 6 + S-Adenosyl-L-methionine <=> Cobalt-precorrin 7 + S-Adenosyl-L-homocysteine + CO2 (R07774, EC 2.1.1.196). Catalysed by precorrin-6B C5,15-methyltransferase / cobalt-precorrin-6B C5,C15-methyltransferase: cbiE (HCG48_07640); cobalt-precorrin-6B (C15)-methyltransferase: cbiT (HCG48_23945).
Step 11: Cobalt-precorrin 7 => Cobalt-precorrin 8. Cobalt-precorrin 7 + S-Adenosyl-L-methionine <=> Cobalt-precorrin 8 + S-Adenosyl-L-homocysteine (R07775, EC 2.1.1.289). Catalysed by precorrin-6B C5,15-methyltransferase / cobalt-precorrin-6B C5,C15-methyltransferase: cbiE.
Step 12: Cobalt-precorrin 8 <=> Cobyrinate (R05814, EC 5.4.99.60). Catalysed by precorrin-8X/cobalt-precorrin-8 methylmutase: HCG48_07645, HCG48_11460.
Step 13: Cobyrinate => Cob(II)yrinate a,c diamide. Cobyrinate + 2 L-Glutamine + 2 ATP + 2 H2O <=> Cob(II)yrinate a,c diamide + 2 L-Glutamate + 2 ADP + 2 Orthophosphate (R05815, EC 6.3.5.11). Catalysed by cobyrinic acid a,c-diamide synthase: HCG48_22665.

## Cobalamin biosynthesis, aerobic, uroporphyrinogen III => precorrin 2 => cobyrinate a,c-diamide (module M00925, partly present)
Step 1: Uroporphyrinogen III => Precorrin 2. Reaction R03194 (cobA), as in step 1 of module M00924.
Step 2: Precorrin 2 => Precorrin 3A. S-Adenosyl-L-methionine + Precorrin 2 <=> S-Adenosyl-L-homocysteine + Precorrin 3A + H+ (R03948, EC 2.1.1.130). Catalysed by precorrin-2/cobalt-factor-2 C20-methyltransferase: HCG48_10665.
Step 3: Precorrin 3A => Precorrin 3B. Reaction R05217. No gene is listed for this step.
Step 4: Precorrin 3B => Precorrin 4. S-Adenosyl-L-methionine + Precorrin 3B <=> S-Adenosyl-L-homocysteine + Precorrin 4 (R05180, EC 2.1.1.131). Catalysed by cobalt-precorrin 5A hydrolase / cobalt-factor III methyltransferase / precorrin-3B C17-methyltransferase: cobJ.
Step 5: Precorrin 4 => Precorrin 5. S-Adenosyl-L-methionine + Precorrin 4 <=> S-Adenosyl-L-homocysteine + Precorrin 5 (R05181, EC 2.1.1.133). Catalysed by precorrin-4/cobalt-precorrin-4 C11-methyltransferase: cobM.
Step 6: Precorrin 5 => Precorrin 6X. Reaction R05219. No gene is listed for this step.
Step 7: Precorrin 6X => Precorrin 6Y. Precorrin 6Y + NADP+ <=> Precorrin 6X + NADPH + H+ (R05150, EC 1.3.1.54). Catalysed by precorrin-6A/cobalt-precorrin-6A reductase: HCG48_21030.
Step 8: Precorrin 6Y => Precorrin 8X. 2 S-Adenosyl-L-methionine + Precorrin 6Y <=> 2 S-Adenosyl-L-homocysteine + Precorrin 8X + CO2 (R05149, EC 2.1.1.132). Catalysed by precorrin-6B C5,15-methyltransferase / cobalt-precorrin-6B C5,C15-methyltransferase: cbiE.
Step 9: Precorrin 8X <=> Hydrogenobyrinate (R05177, EC 5.4.99.61). Catalysed by precorrin-8X/cobalt-precorrin-8 methylmutase: HCG48_07645, HCG48_11460.
Step 10: Hydrogenobyrinate => Hydrogenobyrinate a,c diamide. Hydrogenobyrinate + 2 L-Glutamine + 2 ATP + 2 H2O <=> Hydrogenobyrinate a,c diamide + 2 Orthophosphate + 2 L-Glutamate + 2 ADP (R05224, EC 6.3.5.9). Catalysed by cobyrinic acid a,c-diamide synthase: HCG48_22665.
Step 11: Hydrogenobyrinate a,c diamide => Cob(II)yrinate a,c diamide. Hydrogenobyrinate a,c diamide + Cobalt ion + ATP + H2O <=> Cob(II)yrinate a,c diamide + Orthophosphate + ADP + H+ (R05227, EC 6.6.1.2). Catalysed by cobaltochelatase CobN: cobN (HCG48_10060).

## Riboflavin biosynthesis, plants and bacteria, GTP => riboflavin/FMN/FAD (module M00125, partly present)
Step 1: GTP => 2,5-Diamino-6-(5-phospho-D-ribosylamino)pyrimidin-4(3H)-one. GTP + 4 H2O <=> Formate + 2,5-Diamino-6-(5-phospho-D-ribosylamino)pyrimidin-4(3H)-one + 2 Orthophosphate (R00425, EC 3.5.4.25). Catalysed by 3,4-dihydroxy 2-butanone 4-phosphate synthase / GTP cyclohydrolase II: ribA (HCG48_06820).
Step 2: 2,5-Diamino-6-(5-phospho-D-ribosylamino)pyrimidin-4(3H)-one => 5-Amino-6-(5'-phosphoribosylamino)uracil. 2,5-Diamino-6-(5-phospho-D-ribosylamino)pyrimidin-4(3H)-one + H2O <=> 5-Amino-6-(5'-phosphoribosylamino)uracil + Ammonia (R03459, EC 3.5.4.26). Catalysed by diaminohydroxyphosphoribosylaminopyrimidine deaminase / 5-amino-6-(5-phosphoribosylamino)uracil reductase: ribD (HCG48_02110).
Step 3: 5-Amino-6-(5'-phosphoribosylamino)uracil => 5-Amino-6-(5'-phospho-D-ribitylamino)uracil. 5-Amino-6-(5'-phospho-D-ribitylamino)uracil + NADP+ <=> 5-Amino-6-(5'-phosphoribosylamino)uracil + NADPH + H+ (R03458, EC 1.1.1.193). Catalysed by diaminohydroxyphosphoribosylaminopyrimidine deaminase / 5-amino-6-(5-phosphoribosylamino)uracil reductase: ribD.
Step 4: 5-Amino-6-(5'-phospho-D-ribitylamino)uracil => 5-Amino-6-(1-D-ribitylamino)uracil. Reaction R07280. No gene is listed for this step.
Step 5: New starting compound: D-Ribulose 5-phosphate => L-3,4-Dihydroxybutan-2-one 4-phosphate. D-Ribulose 5-phosphate <=> L-3,4-Dihydroxybutan-2-one 4-phosphate + Formate (R07281, EC 4.1.99.12). Catalysed by 3,4-dihydroxy 2-butanone 4-phosphate synthase / GTP cyclohydrolase II: ribA.
Step 6: 5-Amino-6-(1-D-ribitylamino)uracil + L-3,4-Dihydroxybutan-2-one 4-phosphate => 6,7-Dimethyl-8-(D-ribityl)lumazine. 5-Amino-6-(1-D-ribitylamino)uracil + L-3,4-Dihydroxybutan-2-one 4-phosphate <=> 6,7-Dimethyl-8-(D-ribityl)lumazine + 2 H2O + Orthophosphate (R04457, EC 2.5.1.78). Catalysed by 6,7-dimethyl-8-ribityllumazine synthase: HCG48_20705.
